Sulfur metabolism - Staphylococcus aureus subsp. aureus MRSA252 (MRSA)
KEGG pathway sar00920
Organism: Staphylococcus aureus subsp. aureus MRSA252 (MRSA) (Prokaryotes > Bacteria > Bacilli > Staphylococcus)
The steps and any description are KEGG's general ones. This genome's genes are matched to them by orthology.
Class: Metabolism > Energy metabolism

Sulfur is an essential element for life and the metabolism of organic sulfur compounds plays an important role in the global sulfur cycle. Sulfur occurs in various oxidation states ranging from +6 in sulfate to -2 in sulfide (H2S). Sulfate reduction can occur in both an energy consuming assimilatory pathway and an energy producing dissimilatory pathway. The assimilatory pathway, which is found in a wide range of organisms, produces reduced sulfur compounds for the biosynthesis of S-containing amino acids and does not lead to direct excretion of sulfide. In the dissimilatory pathway, which is restricted to obligatory anaerobic bacterial and archaeal lineages, sulfate (or sulfur) is the terminal electron acceptor of the respiratory chain producing large quantities of inorganic sulfide. Both pathways start from the activation of sulfate by reaction with ATP to form adenylyl sulfate (APS). In the assimilatory pathway APS is converted to 3'-phosphoadenylyl sulfate (PAPS) and then reduced to sulfite, and sulfite is further reduced to sulfide by the assimilatory sulfite reductase. In the dissimilatory pathway APS is directly reduced to sulfite, and sulfite is further reduced to sulfide by the dissimilatory sulfite reductase. The capacity for oxidation of sulfur is quite widespread among bacteria and archaea, comprising phototrophs and chemolithoautotrophs. The SOX (sulfur-oxidation) system is a well-known sulfur oxidation pathway and is found in both photosynthetic and non-photosynthetic sulfur-oxidizing bacteria. Green sulfur bacteria and purple sulfur bacteria carry out anoxygenic photosynthesis with reduced sulfur compounds such as sulfide and elemental sulfur, as well as thiosulfate (in some species with the SOX system), as the electron donor for photoautotrophic growth. In some chemolithoautotrophic sulfur oxidizers (such as Thiobacillus denitrificans), it has been suggested that dissimilatory sulfur reduction enzymes operate in the reverse direction, forming a sulfur oxidation pathway from sulfite to APS and then to sulfate.

Cysteine biosynthesis, serine => cysteine (module M00021, complete in this genome):
Step 1: L-Serine => O-Acetyl-L-serine. L-Serine + Acetyl-CoA <=> O-Acetyl-L-serine + CoA (R00586, EC 2.3.1.30). Catalysed by serine O-acetyltransferase: cysE (SAR0532).
Step 2: O-Acetyl-L-serine + Hydrogen sulfide => L-Cysteine. O-Acetyl-L-serine + Hydrogen sulfide <=> L-Cysteine + Acetate (R00897, EC 2.5.1.47). Catalysed by cysteine synthase: SAR0514.

Further reactions:
- Sulfite <=> Hydrogen sulfide. Hydrogen sulfide + 3 NADP+ + 3 H2O <=> Sulfite + 3 NADPH + 3 H+ (R00858, EC 1.8.1.2). Catalysed by sulfite reductase (NADPH) flavoprotein alpha-component: cysJ (SAR2698).
- Thiosulfate => Tetrathionate. 2 Thiosulfate + Decylubiquinone <=> Tetrathionate + Decylubiquinol (R07177, EC 1.8.5.2). Catalysed by thiosulfate dehydrogenase (quinone) large subunit: SAR0760.
- 3'-Phosphoadenylyl sulfate => Adenylyl sulfate. 3'-Phosphoadenylyl sulfate + H2O <=> Adenylyl sulfate + Orthophosphate (R00508, EC 3.1.3.7). Catalysed by bifunctional oligoribonuclease and PAP phosphatase NrnA: SAR1782.
- O-Succinyl-L-homoserine + Hydrogen sulfide => Succinate + L-Homocysteine. O-Succinyl-L-homoserine + Hydrogen sulfide <=> L-Homocysteine + Succinate (R01288, EC 2.5.1.48). Catalysed by cystathionine gamma-synthase: SAR0356.
- L-Homocysteine => Hydrogen sulfide. L-Homocysteine + H2O <=> Hydrogen sulfide + Ammonia + 2-Oxobutanoate (R01283, EC 4.4.1.2). Catalysed by cystathionine gamma-lyase / homocysteine desulfhydrase: SAR0460.
- L-Homoserine => O-Succinyl-L-homoserine. Succinyl-CoA + L-Homoserine <=> CoA + O-Succinyl-L-homoserine (R01777, EC 2.3.1.46). Catalysed by homoserine O-acetyltransferase/O-succinyltransferase: SAR0012.

Modules complete in this genome:
- Cysteine biosynthesis, serine => cysteine (M00021)
